One subsystem of Path2Models BMID000000142796, a genome-scale metabolic model of Campylobacter jejuni subsp. jejuni NCTC 11168-BN148: 23 reactions and 18 genes.
The model assigns no subsystems; reactions are grouped by the KEGG pathway of their KEGG reaction, so a group may be only a fragment of its pathway. Arrows are two-way because the pipeline did not curate directions.

reaction | equation | compartment | EC | gene rule | PMID
D-fructose-1,6-bisphosphate D-glyceraldehyde-3-phosphate-lyase (glycerone-phosphate-forming) | D-fructofuranose 1,6-bisphosphate(4-) <-> D-glyceraldehyde 3-phosphate + glycerone phosphate | intracellular | 4.1.2.13 | BN148_0597 | -
D-Fructose-1,6-bisphosphate 1-phosphohydrolase | H2O + D-fructofuranose 1,6-bisphosphate(4-) <-> beta-D-fructofuranose 6-phosphate(2-) + phosphate | intracellular | 3.1.3.11 | BN148_0840c | -
ATP:D-fructose-6-phosphate 1-phosphotransferase | H(+) + D-fructofuranose 1,6-bisphosphate(4-) + ADP <-> ATP + beta-D-fructofuranose 6-phosphate(2-) | intracellular | 2.7.1.11 | BN148_0840c | -
3-Phosphoserine:2-oxoglutarate aminotransferase | 2-oxoglutarate + O-phospho-L-serine <-> 3-phospho-hydroxypyruvate + L-glutamate | intracellular | 2.6.1.52 | BN148_0326 | -
3-Phospho-D-glycerate:NAD+ 2-oxidoreductase | H(+) + NADH(2-) + 3-phospho-hydroxypyruvate <-> 3-phospho-D-glycerate + NAD(+) | intracellular | 1.1.1.95 | BN148_0891c | -
2-Phospho-D-glycerate 2,3-phosphomutase | 3-phospho-D-glycerate <-> 2-phospho-D-glycerate | intracellular | 5.4.2.1, 5.4.2.4 | BN148_0434 | -
2-phospho-D-glycerate hydro-lyase (phosphoenolpyruvate-forming) | H2O + phosphoenolpyruvate <-> 2-phospho-D-glycerate | intracellular | 4.2.1.11 | BN148_1672c | -
(S)-malate:NAD+ oxidoreductase | H(+) + NADH(2-) + oxaloacetate <-> NAD(+) + (S)-malate | intracellular | 1.1.1.299, 1.1.1.37, 1.1.1.38 | BN148_0532 | -
Formate:NAD+ oxidoreductase | formate + NAD(+) <-> NADH(2-) + CO(2) | intracellular | 1.2.1.2 | BN148_1509c or BN148_1510c | -
phosphate:oxaloacetate carboxy-lyase (adding phosphate;phosphoenolpyruvate-forming) | H(+) + oxaloacetate + phosphate <-> CO(2) + H2O + phosphoenolpyruvate | intracellular | 4.1.1.31 | BN148_0932c | -
pyruvate:ferredoxin 2-oxidoreductase (CoA-acetylating) | H(+) + CO(2) + reduced ferredoxin + acetyl-CoA(4-) <-> CoA + oxidized ferredoxin + pyruvate | intracellular | 1.2.7.-, 1.2.7.1 | BN148_1476c | -
ATP:pyruvate,water phosphotransferase | H2O + pyruvate + ATP <-> 2 H(+) + AMP + phosphoenolpyruvate + phosphate | intracellular | 2.7.9.2 | BN148_0392c | -
formate:NADP+ oxidoreductase | formate + NADP(+) <-> CO(2) + NADPH | intracellular | 1.2.1.2, 1.2.1.43 | BN148_1509c or BN148_1510c | -
methanol:NAD+ oxidoreductase | H(+) + NADH(2-) + formaldehyde <-> methanol + NAD(+) | intracellular | 1.1.1.244 | BN148_1385 | -
Methanol:oxygen oxidereductase | hydrogen peroxide + formaldehyde <-> methanol + dioxygen | intracellular | 1.1.3.13 | BN148_1385 | -
methanol:ferricytochrome-c oxidoreductase | 2 H(+) + 2 ferrocytochrome c + formaldehyde <-> methanol + 2 ferricytochrome c | intracellular | 1.1.2.7 | BN148_1385 | -
O-phospho-L-serine phosphohydrolase | H2O + O-phospho-L-serine <-> L-serine + phosphate | intracellular | 3.1.3.2, 3.1.3.26, 3.1.3.3, 3.1.3.8 | BN148_0282c | -
5,10-Methylenetetrahydrofolate:glycine hydroxymethyltransferase | (6R)-5,10-methylenetetrahydrofolate + H2O + glycine <-> L-serine + (6S)-5,6,7,8-tetrahydrofolate | intracellular | 2.1.2.1 | BN148_0402 | -
5,10-methylenetetrahydromethanopterin:glycine hydroxymethyltransferase | H2O + glycine + 5,10-methylenetetrahydromethanopterin(3-) <-> L-serine + 5,6,7,8-tetrahydromethanopterin(3-) | intracellular | 2.1.2.-, 2.1.2.1 | BN148_0402 | -
L-Serine:glyoxylate aminotransferase | L-serine + glyoxylate <-> glycine + 3-hydroxypyruvate | intracellular | 2.6.1.45 | BN148_0402 | -
acetyl-CoA:phosphate acetyltransferase | CoA + acetyl phosphate(2-) <-> acetyl-CoA(4-) + phosphate | intracellular | 2.3.1.8 | BN148_0688 | -
Acetate:CoA ligase (AMP-forming) | diphosphate(3-) + AMP + acetyl-CoA(4-) <-> CoA + acetate + ATP | intracellular | 6.2.1.1 | BN148_1537c | -
ATP:acetate phosphotransferase | acetyl phosphate(2-) + ADP <-> acetate + ATP | intracellular | 2.7.2.1, 2.7.2.15 | BN148_0689 | -

Subsystem: Methane metabolism